One subsystem of bin_007 (David-Lee86/min-com-choc), a genome-scale metabolic model of an organism or community that the file does not name: 5 reactions and 8 genes.

reaction | equation | compartment | EC | gene rule | PMID
beta-D-Glucose 6-phosphate ketol-isomerase | α-D-glucose 6-phosphate ⇌ β-D-fructofuranose 6-phosphate | cytosol | - | (bin_007_contig9_90875_92509_+) or (bin_007_contig9_76467_77474_+) or (bin_007_contig9_77471_78121_+) | -
D-fructose-6-phosphate amidotransferase | β-D-fructofuranose 6-phosphate + L-glutamine ⇌ D-glucosamine 6-phosphate + L-glutamate | cytosol | - | (bin_007_contig5_411818_412717_+) or (bin_007_contig5_209352_211181_-) | -
D-Glucosamine 1-phosphate 1,6-phosphomutase | D-glucosamine 6-phosphate ⇌ α-D-glucosamine 1-phosphate | cytosol | - | bin_007_contig14_533598_534983_+ | -
Acetyl-CoA:D-glucosamine-1-phosphate N-acetyltransferase | acetyl-CoA + α-D-glucosamine 1-phosphate → N-acetyl-α-D-glucosamine 1-phosphate + CoA + H+ | cytosol | - | (bin_007_contig17_102650_103588_-) or (bin_007_contig17_101875_102690_-) | -
UTP:N-acetyl-alpha-D-glucosamine-1-phosphate uridylyltransferase | UTP + N-acetyl-α-D-glucosamine 1-phosphate + H+ → UDP-N-acetyl-α-D-glucosamine + diphosphate | cytosol | - | (bin_007_contig17_102650_103588_-) or (bin_007_contig17_101875_102690_-) | -

Subsystem: UDP-N-acetyl-D-glucosamine biosynthesis I